AGORA 1.03 Corynebacterium durum F0235: CoA synthesis
Organism: Corynebacterium durum F0235
12 reactions and 11 genes.

- apoprotein + CoA => acyl carrier protein + H+ + adenosine 3,5-bismonophosphate(4-) in the cytosol. acyl-carrier protein synthase (EC 2.7.8.7), encoded by g.29106.CDS.105.
- ATP + pantetheine <=> ADP + H+ + Pantetheine 4-phosphate in the cytosol. ATP:Pantothenate 4-Phosphotransferase, encoded by g.29106.CDS.689.
- ATP + H+ + Pantetheine 4-phosphate => Dephospho-CoA + Diphosphate in the cytosol. Phosphopantetheine Adenylyltransferase (Ec 2.7.7.3), encoded by 1035195.3.peg.306.
- ATP + Dephospho-CoA => ADP + CoA + H+ in the cytosol. Dephospho Coenzyme A Kinase (EC 2.7.1.24), encoded by 1035195.3.peg.289.
- 2-Dehydropantoate <=> 3-methyl-2-oxobutanoate + formaldehyde in the cytosol. 2 dehydropantoate formaldehyde lyase 3 methyl 2 oxobutanoate forming, encoded by g.29106.CDS.228.
- 3-methyl-2-oxobutanoate + H2O + 5,10-Methylenetetrahydrofolate => 2-Dehydropantoate + 5,6,7,8-Tetrahydrofolate in the cytosol. 3-methyl-2-oxobutanoate hydroxymethyltransferase (EC 2.1.2.11), encoded by 1035195.3.peg.1590.
- 2-Dehydropantoate + H+ + NADPH <=> NADP+ + (R)-Pantoate in the cytosol. 2 dehydropantoate 2 reductase, encoded by 1035195.3.peg.1737.
- beta-alanine + ATP + (R)-Pantoate => AMP + H+ + (R)-Pantothenate + Diphosphate in the cytosol. pantothenate synthase (EC 6.3.2.1), encoded by 1035195.3.peg.2302.
- ATP + (R)-Pantothenate => D-4-Phosphopantothenate + ADP + H+ in the cytosol. Pantothenate Kinase (EC 2.7.1.33), encoded by 1035195.3.peg.61.
- D-4-Phosphopantothenate + ATP + L-cysteine => N-((R)-4-Phosphopantothenoyl)-L-cysteine + AMP + H+ + Diphosphate in the cytosol. Phosphopantothenate-Cysteine Ligase (EC 6.3.2, 6.3.2.5), encoded by 1035195.3.peg.1122.
- N-((R)-4-Phosphopantothenoyl)-L-cysteine + H+ => CO2 + Pantetheine 4-phosphate in the cytosol. Phosphopantothenoylcysteine Decarboxylase (EC 4.1.1.36), encoded by 1035195.3.peg.1122.
- D-4-Phosphopantothenate + CTP + L-cysteine => N-((R)-4-Phosphopantothenoyl)-L-cysteine + CMP + H+ + Diphosphate in the cytosol. (R)-4-Phosphopantothenate:L-Cysteine Ligase Ec:6.3.2.5, encoded by g.29106.CDS.1222.

Genes: g.29106.CDS.228, g.29106.CDS.105, 1035195.3.peg.289, 1035195.3.peg.1737, 1035195.3.peg.1590, 1035195.3.peg.2302, 1035195.3.peg.61, 1035195.3.peg.1122, 1035195.3.peg.306, g.29106.CDS.689, g.29106.CDS.1222